Path2Models BMID000000142570: Fatty acid elongation
Organism: Pseudomonas putida (strain DOT-T1E)
20 reactions and 16 genes.
The model assigns no subsystems; reactions are grouped by the KEGG pathway of their KEGG reaction, so a group may be only a fragment of its pathway. Arrows are two-way because the pipeline did not curate directions.

- CoA + 3-oxohexanoyl-CoA <=> acetyl-CoA(4-) + butanoyl-CoA in the intracellular. butanoyl-CoA:acetyl-CoA C-butanoyltransferase (EC 2.3.1.155, 2.3.1.16, 2.3.1.9), encoded by T1E_0149 or T1E_0548 or T1E_3602 or T1E_3753 or T1E_5535. KEGG R01177.
- H(+) + NADH(2-) + 3-oxohexanoyl-CoA <=> (S)-3-hydroxyhexanoyl-CoA + NAD(+) in the intracellular. (S)-hydroxyhexanoyl-CoA:NAD+ oxidoreductase (EC 1.1.1.211, 1.1.1.35), encoded by T1E_0604. KEGG R04748.
- H2O + trans-hex-2-enoyl-CoA <=> (S)-3-hydroxyhexanoyl-CoA in the intracellular. (S)-Hydroxyhexanoyl-CoA hydro-lyase (EC 4.2.1.-, 4.2.1.17, 4.2.1.74), encoded by T1E_0546 or T1E_0604 or T1E_0942 or T1E_3286 or T1E_5589. KEGG R04749.
- H(+) + NADH(2-) + 3-oxooctanoyl-CoA <=> (S)-3-hydroxyoctanoyl-CoA + NAD(+) in the intracellular. (S)-hydroxyoctanoyl-CoA:NAD+ oxidoreductase (EC 1.1.1.211, 1.1.1.35), encoded by T1E_0604. KEGG R04745.
- H2O + trans-oct-2-enoyl-CoA <=> (S)-3-hydroxyoctanoyl-CoA in the intracellular. (S)-Hydroxyoctanoyl-CoA hydro-lyase (EC 4.2.1.17, 4.2.1.74), encoded by T1E_0546 or T1E_0604 or T1E_0942 or T1E_3286 or T1E_5589. KEGG R04746.
- H(+) + NADH(2-) + 3-oxodecanoyl-CoA <=> (S)-3-hydroxydecanoyl-CoA + NAD(+) in the intracellular. (S)-hydroxydecanoyl-CoA:NAD+ oxidoreductase (EC 1.1.1.211, 1.1.1.35), encoded by T1E_0604. KEGG R04743.
- H2O + trans-dec-2-enoyl-CoA <=> (S)-3-hydroxydecanoyl-CoA in the intracellular. (S)-Hydroxydecanoyl-CoA hydro-lyase (EC 4.2.1.17, 4.2.1.74), encoded by T1E_0546 or T1E_0604 or T1E_0942 or T1E_3286 or T1E_5589. KEGG R04744.
- H(+) + NADH(2-) + 3-oxolauroyl-CoA <=> (S)-3-hydroxylauroyl-CoA + NAD(+) in the intracellular. (S)-3-hydroxydodecanoyl-CoA:NAD+ oxidoreductase (EC 1.1.1.211, 1.1.1.35), encoded by T1E_0604. KEGG R04741.
- H2O + trans-dodec-2-enoyl-CoA(4-) <=> (S)-3-hydroxylauroyl-CoA in the intracellular. (S)-3-Hydroxydodecanoyl-CoA hydro-lyase (EC 4.2.1.17, 4.2.1.74), encoded by T1E_0546 or T1E_0604 or T1E_0942 or T1E_3286 or T1E_5589. KEGG R04170.
- H(+) + NADH(2-) + 3-oxotetradecanoyl-CoA <=> (S)-3-hydroxytetradecanoyl-CoA + NAD(+) in the intracellular. (S)-3-Hydroxytetradecanoyl-CoA:NAD+ oxidoreductase (EC 1.1.1.211, 1.1.1.35), encoded by T1E_0604. KEGG R04739.
- H2O + trans-tetradec-2-enoyl-CoA <=> (S)-3-hydroxytetradecanoyl-CoA in the intracellular. (S)-3-Hydroxytetradecanoyl-CoA hydro-lyase (EC 4.2.1.17, 4.2.1.74), encoded by T1E_0546 or T1E_0604 or T1E_0942 or T1E_3286 or T1E_5589. KEGG R04740.
- H(+) + NADH(2-) + 3-oxopalmitoyl-CoA(4-) <=> NAD(+) + (S)-3-hydroxypalmitoyl-CoA in the intracellular. (S)-3-Hydroxyhexadecanoyl-CoA:NAD+ oxidoreductase (EC 1.1.1.211, 1.1.1.35), encoded by T1E_0604. KEGG R04737.
- H2O + (E)-hexadec-2-enoyl-CoA <=> (S)-3-hydroxypalmitoyl-CoA in the intracellular. (S)-3-Hydroxyhexadecanoyl-CoA hydro-lyase (EC 4.2.1.17, 4.2.1.74), encoded by T1E_0546 or T1E_0604 or T1E_0942 or T1E_3286 or T1E_5589. KEGG R04738.
- H(+) + (E)-hexadec-2-enoyl-CoA + NADPH <=> NADP(+) + palmitoyl-CoA in the intracellular. hexadecanoyl-CoA:NADP+ trans-2-oxidoreductase (EC 1.3.1.38, 1.3.1.8), encoded by T1E_1509. KEGG R01278.
- H(+) + NADPH + trans-tetradec-2-enoyl-CoA <=> myristoyl-CoA(4-) + NADP(+) in the intracellular. trans-Tetradec-2-enoyl-CoA reductase (EC 1.3.1.38, 1.3.1.8), encoded by T1E_1509. KEGG R03989.
- H(+) + NADPH + trans-dodec-2-enoyl-CoA(4-) <=> lauroyl-CoA(4-) + NADP(+) in the intracellular. trans-Dodec-2-enoyl-CoA reductase (EC 1.3.1.38, 1.3.1.8), encoded by T1E_1509. KEGG R03856.
- H(+) + trans-dec-2-enoyl-CoA + NADPH <=> decanoyl-CoA + NADP(+) in the intracellular. trans-Dec-2-enoyl-CoA reductase (EC 1.3.1.38, 1.3.1.8), encoded by T1E_1509. KEGG R04753.
- H(+) + NADPH + trans-oct-2-enoyl-CoA <=> octanoyl-CoA(4-) + NADP(+) in the intracellular. trans-Oct-2-enoyl-CoA reductase (EC 1.3.1.38, 1.3.1.8), encoded by T1E_1509. KEGG R03776.
- H(+) + NADPH + trans-hex-2-enoyl-CoA <=> NADP(+) + hexanoyl-CoA in the intracellular. trans-Hex-2-enoyl-CoA reductase (EC 1.3.1.38, 1.3.1.8), encoded by T1E_1509. KEGG R06985.
- H2O + palmitoyl-CoA <=> H(+) + palmitate + CoA in the intracellular. Palmitoyl-CoA hydrolase (EC 3.1.2.2, 3.1.2.22), encoded by T1E_3983 or T1E_0692 or T1E_5364 or T1E_3093 or T1E_3094. KEGG R01274.

Genes: T1E_0149, T1E_0548, T1E_3602, T1E_3753, T1E_5535, T1E_0604, T1E_0546, T1E_0942, T1E_3286, T1E_5589, T1E_3983, T1E_0692, T1E_5364, T1E_3093, T1E_3094, T1E_1509